One subsystem of AGORA2 Enterococcus faecalis TX0109, a genome-scale metabolic model of Enterococcus faecalis TX0109, version 2.01: 33 reactions and 32 genes.

- 5-Aminoimidazole + CO2 <-> 4-Amino-5-imidazolecarboxylic acid + H+ in the cytosol. 5-Amino-4-imidazole carboxylate synthase, encoded by WP_002355939.1.
- Aldophosphamide + H+ + NADH <-> Alcophosphamide + NAD+ in the cytosol. alcophosphamide:NAD+ oxidoreductase, encoded by HMPREF9505_RS15755 or HMPREF9505_RS04690 or WP_002378260.1 or HMPREF9505_RS10355 or WP_002388614.1.
- H2O + NAD+ + o-Formylbenzoic acid <-> 2 H+ + NADH + Phthalate in the cytosol. 2-carboxybenzaldehyde dehydrogenase, encoded by HMPREF9505_RS12600 or WP_002397810.1.
- 2-Hydroxymuconate semialdehyde + CO2 <-> 3-Carboxy-2-hydroxymuconate semialdehyde + H+ in the cytosol. 3-Carboxy-2-hydroxymuconate semialdehyde decarboxylase, encoded by WP_002355939.1.
- H2O + 2,5-Pyrroledione <-> H+ + Maleamate in the cytosol. cyclic-imide amidohydrolase (decyclicizing), encoded by WP_002405134.1 or HMPREF9505_RS08455.
- Bis(4-chlorophenyl)methane + CO2 <-> Bis(4-chlorophenyl)acetate + H+ in the cytosol. Bis(4-chlorophenyl)methane carboxylase, encoded by WP_002355939.1.
- cis-3-Chloro-2-propene-1-ol + NAD+ <-> cis-3-Chloroallyl aldehyde + H+ + NADH in the cytosol. cis-3-Chloro-2-propene-1-ol:NAD+ oxidoreductase, encoded by HMPREF9505_RS04690 or HMPREF9505_RS15755 or WP_002378260.1 or HMPREF9505_RS10355 or WP_002388614.1.
- Cyclopropylmelamine + H2O + H+ <-> N-Cyclopropylammeline + Ammonium in the cytosol. Cyromazine hydrolase, encoded by HMPREF9505_RS08850.
- N-Cyclopropylammeline + H2O + H+ <-> N-Cyclopropylammelide + Ammonium in the cytosol. N-Cyclopropylammeline Hydrolase, encoded by HMPREF9505_RS08850.
- N-Cyclopropylammelide + H2O + H+ <-> Cyanuric acid + Cyclopropylamine in the cytosol. N-Cyclopropylammelide Hydrolase, encoded by HMPREF9505_RS08850.
- Cephalosporin C + H2O <-> Acetate + Deacetylcephalosporin C + H+ in the cytosol. Cephalosporin-C acetylhdrolase, encoded by WP_002397567.1.
- Dichloromethane + H2O <-> 2 Hydrochloric Acid + formaldehyde in the cytosol. Dichloromethane chloride-lyase (chloride-hydrolysing), encoded by HMPREF9505_RS08035.
- formaldehyde + Mycothiol + NAD+ <-> H+ + NADH + S-Formylmycothiol in the cytosol. formaldehyde:NAD+ oxidoreductase (mycothiol-formylating), encoded by HMPREF9505_RS12600 or WP_002397810.1.
- 5-Deoxy-5-fluorocytidine + H2O + H+ <-> 5-Deoxy-5-fluorouridine + Ammonium in the cytosol. 5-deoxy-5-fluorocytidine aminohydrolase, encoded by HMPREF9505_RS16930.
- N-Formimino-L-aspartate <-> H2O + Imidazolone acetate in the cytosol. N-Formimino-L-aspartate hydroxylase, encoded by HMPREF9505_RS05515 or WP_002397909.1 or HMPREF9505_RS07380.
- H2O + N-Formimino-L-aspartate <-> N-Formyl-L-aspartate + Ammonium in the cytosol. N-Formimino-L-aspartate iminohydrolase, encoded by HMPREF9505_RS07320.
- 5-Fluorouracil + H+ + 5-Phospho-alpha-D-ribose 1-diphosphate <-> 5-Fluorouridine monophosphate + Diphosphate in the cytosol. 5-fluorouridine monophosphate:diphosphate phospho-alpha-D-ribosyl-transferase, encoded by HMPREF9505_RS16465 or WP_002398356.1 or WP_002361937.1.
- H2O + 2-(2-Hydroxyphenyl)benzenesulfinate <-> 2-Hydroxybiphenyl + H+ + Sulfite in the cytosol. 2-hydroxybiphenyl-2-sulfinate sulfohydrolase, encoded by WP_029739065.1 or WP_029739066.1.
- epsilon-Caprolactam + H2O <-> 6-Aminohexanoate in the cytosol. 2-Hydroxy-cyclohexan-1-one amidohydrolase, encoded by HMPREF9505_RS07380 or HMPREF9505_RS05515 or WP_002397909.1.
- H+ + 2-Hydroxy-1,3-benzenedicarboxylic acid <-> CO2 + Salicylic acid, o-Hydroxybenzoic acid in the cytosol. 2-Hydroxyisophthalate Decarboxylase, encoded by WP_002355939.1.
- Chloral Hydrate + H+ + NADH -> Trichloroethanol + H2O + NAD+ in the cytosol. Trichloroethanol:NAD+ Oxidoreductase (EC 1.1.1.1), encoded by HMPREF9505_RS10355 or WP_002378260.1 or WP_002388614.1 or HMPREF9505_RS04690 or HMPREF9505_RS15755.
- 2-Hydroxy-4-hydroxymethyl-benzaldehyde + H2O + NAD+ <-> 4-Hydroxymethylsalicylate + 2 H+ + NADH in the cytosol. 4-Hydroxymethylsalicylaldehyde: NAD+ Oxidoreductase, encoded by WP_002397810.1 or HMPREF9505_RS12600.
- 1-Hydroxy-2-naphthaldehyde + H2O + NAD+ <-> 1-Hydroxy-2-naphthoate + 2 H+ + NADH in the cytosol. 1-Hydroxy-2-naphthaldehyde: NAD+ Oxidoreductase, encoded by HMPREF9505_RS12600 or WP_002397810.1.
- 4-Hydroxy-5-phenyltetrahydro-1,3-oxazin-2-one + NAD+ <-> 5-Phenyl-1,3-oxazinane-2,4-dione + H+ + NADH in the cytosol. 4-hydroxy-5-phenyltetrahydro-1,3-oxazin-2-one:NAD+ oxidoreductase, encoded by HMPREF9505_RS04690 or HMPREF9505_RS15755 or WP_002378260.1 or HMPREF9505_RS10355 or WP_002388614.1.
- ATP + Deoxy-5-methylcytidylate <-> 5-Methyldeoxycytidine diphosphate + ADP in the cytosol. ATP:5-methyldeoxycytidine-5-phosphate phosphotransferase, encoded by WP_002356761.1.
- H2O + 2-Hydroxy-3-methylbenzaldehyde + NAD+ <-> 3-Methylsalicylate + 2 H+ + NADH in the cytosol. 3-Methylsalicylaldehyde: NAD+ Oxidoreductase, encoded by HMPREF9505_RS12600 or WP_002397810.1.
- 1-Naphthaldehyde + H2O + NAD+ <-> alpha-Naphthoic acid + 2 H+ + NADH in the cytosol. 1-Naphthaldehyde: NAD+ Oxidoreductase, encoded by WP_002397810.1 or HMPREF9505_RS12600.
- 2-Naphthaldehyde + H2O + NAD+ <-> beta-Naphthoic acid + 2 H+ + NADH in the cytosol. 2-Naphthaldehyde: NAD+ Oxidoreductase, encoded by HMPREF9505_RS12600 or WP_002397810.1.
- 2-Phenyl-1,3-propanediol monocarbamate + NAD+ <-> 3-Carbamoyl-2-phenylpropionaldehyde + H+ + NADH in the cytosol. 2-phenyl-1,3-propanediol monocarbamate:NAD+ oxidoreductase, encoded by HMPREF9505_RS15755 or HMPREF9505_RS04690 or WP_002388614.1 or HMPREF9505_RS10355 or WP_002378260.1.
- ATP + Streptomycin <-> ADP + Streptomycin 6-phosphate in the cytosol. ATP:streptomycin 6-phosphotransferase, encoded by HMPREF9505_RS17570 or WP_002355594.1.
- NAD+ + trans-3-Chloro-2-propene-1-ol <-> H+ + NADH + trans-3-Chloroallyl aldehyde in the cytosol. trans-3-Chloro-2-propene-1-ol:NAD+ oxidoreductase, encoded by HMPREF9505_RS04690 or HMPREF9505_RS15755 or WP_002388614.1 or HMPREF9505_RS10355 or WP_002378260.1.
- 6-Thioinosine 5-monophosphate + H2O + NAD+ <-> 6-Thioxanthine 5-monophosphate + H+ + NADH in the cytosol. 6-thioinosine 5-monophosphate:NAD+ oxidoreductase, encoded by WP_002355966.1.
- ATP + Viomycin <-> ADP + H+ + O-Phosphoviomycin in the cytosol. ATP:viomycin O-phosphotransferase, encoded by HMPREF9505_RS09025 or WP_002397978.1 or WP_002372260.1 or WP_002355572.1 or WP_002387466.1.

Subsystem: Xenobiotics metabolism